# De Novo Triacylglycerol Biosynthesis TG(22:0/18:1(9Z)/20:1(11Z)) (PW171225)

Organism: Rattus norvegicus
Category: Metabolic
Propagated by homology from PW020579

## Summary
A triglyceride (TG, triacylglycerol, TAG, or triacylglyceride) is an ester derived from glycerol and three fatty acids. Triglycerides are the main constituents of body fat in humans and other animals, as well as vegetable fat. They are also present in the blood to enable the bidirectional transference of adipose fat and blood glucose from the liver, and are a major component of human skin oils. (Wikipedia) De novo biosynthesis of triglycerides is also known as the phosphatidic acid pathway, and it is mainly associated with the liver and adipose tissue. All membrane-localized enzymes are coloured dark green in the image. First, dihydroxyacetone phosphate (or glycerone phosphate) from glycolysis is used by the cytosolic enzyme glycerol-3-phosphate dehydrogenase [NAD(+)] to synthesize sn-glycerol 3-phosphate. Second, the mitochondrial outer membrane enzyme glycerol-3-phosphate acyltransferase esterifies an acyl-group to the sn-1 position of sn-glycerol 3-phosphate to form 1-acyl-sn-glycerol 3-phosphate (lysophosphatidic acid or LPA). The next three steps are localized to the endoplasmic reticulum membrane. The enzyme 1-acyl-sn-glycerol-3-phosphate acyltransferase converts LPA into phosphatidic acid (1,2-diacyl-sn-glycerol 3-phosphate) by esterifying an acyl-group to the sn-2 position of the glycerol backbone. Next, magnesium-dependent phosphatidate phosphatase catalyzes the conversion of phosphatidic acid into diacylglycerol. Last, the enzyme diacylglycerol O-acyltransferase synthesizes triacylglycerol from diacylglycerol and a fatty acyl-CoA.

## Reactions among these elements
1. Dihydroxyacetone phosphate + NADH => Glycerol 3-phosphate + NAD; enzyme: Glycerol-3-phosphate dehydrogenase [NAD(+)], cytoplasmic
2. Docosanoyl-CoA + Glycerol 3-phosphate => Coenzyme A + LysoPA(22:0/0:0); enzyme: Glycerol-3-phosphate acyltransferase (Gpat2)
3. LysoPA(22:0/0:0) + Oleoyl-CoA => Coenzyme A + PA(22:0/18:1(9Z)); enzyme: 1-Acyl-sn-glycerol-3-phosphate acyltransferase
4. PA(22:0/18:1(9Z)) + Water => DG(22:0/18:1(9Z)/0:0) + Phosphate; enzyme: Phosphatidate phosphatase
5. DG(22:0/18:1(9Z)/0:0) + Gondoyl-CoA => TG(22:0/18:1(9Z)/20:1(11Z)) + Coenzyme A; enzyme: Diacylglycerol O-acyltransferase

## Proteins
Glycerol-3-phosphate dehydrogenase [NAD(+)], cytoplasmic (Gpd1, Q5I0F4)

## Metabolites
Coenzyme A; DG(22:0/18:1(9Z)/0:0); Dihydroxyacetone phosphate; Docosanoyl-CoA; Glycerol 3-phosphate; Gondoyl-CoA; Hydrogen Ion; LysoPA(22:0/0:0); NAD; NADH; Oleoyl-CoA; PA(22:0/18:1(9Z)); Phosphate; TG(22:0/18:1(9Z)/20:1(11Z)); Water